Gut microbiome atlas model msp_0916: Lipopolysaccharide biosynthesis
Organism: Bifidobacterium animalis (metagenomic species pangenome msp_0916)
3 reactions.
The model file names no subsystems; reactions are grouped by the subsystem or pathway that their identifiers have in BiGG, VMH, KEGG or MetaCyc, so a group may be only a fragment of its pathway.

1. ATP:2,3,2',3'-tetrakis(3-hydroxytetradecanoyl)-D-glucosaminyl-beta- (rxn03181), EC 2.7.1.130
   ATP + Lipid A disaccharide -> ADP + Lipid IV(A)  (cytosol)

2. D-glycero-D-manno-heptose 1,7-bisphosphate phosphatase (rxn03919), EC 3.1.-.-
   H2O + D-Glycero-D-manno-heptose1-7-bisphosphate -> Phosphate + H+ + D-Glycero-D-manno-heptose1-phosphate  (cytosol)

3. Endotoxin Synthesis (lauroyl transferase) (rxn06865), EC 2.3.1.-
   kdo2-lipid iva + Dodecanoyl-ACP -> Lauroyl-KDO2-lipid IV(A) + ACP  (cytosol)